# Nucleotide metabolism - Clostridium botulinum BKT015925
KEGG pathway cbn01232
Organism: Clostridium botulinum BKT015925 (Prokaryotes > Bacteria > Clostridia > Clostridium)
Projected from a reference pathway through KEGG orthologs, so not all of it need apply to this organism.
Class: Pathway map

## Guanine ribonucleotide biosynthesis, IMP => GDP,GTP (module M00050, complete in this genome)
Step 1: IMP => Xanthosine 5'-phosphate. IMP + NAD+ + H2O <=> Xanthosine 5'-phosphate + NADH + H+ (R01130, EC 1.1.1.205). Catalysed by IMP dehydrogenase: guaB (CbC4_2207).
Step 2: Xanthosine 5'-phosphate => GMP. ATP + Xanthosine 5'-phosphate + Ammonia <=> AMP + Diphosphate + GMP (R01230, EC 6.3.5.2). Catalysed by GMP synthase (glutamine-hydrolysing): guaA (CbC4_2206). Alternatively: ATP + Xanthosine 5'-phosphate + L-Glutamine + H2O <=> AMP + Diphosphate + GMP + L-Glutamate (R01231, EC 6.3.5.2). Catalysed by GMP synthase (glutamine-hydrolysing): guaA.
Step 3: GMP <=> GDP. ATP + GMP <=> ADP + GDP (R00332, EC 2.7.4.8). Catalysed by guanylate kinase: gmk (CbC4_1506), CbC4_4053.
Step 4: GDP <=> GTP. ATP + GDP <=> ADP + GTP (R00330, EC 2.7.4.6). Catalysed by nucleoside-diphosphate kinase: CbC4_1988.

## Pyrimidine ribonucleotide biosynthesis, UMP => UDP/UTP,CDP/CTP (module M00052, complete in this genome)
Step 1: UMP <=> UDP. ATP + UMP <=> ADP + UDP (R00158, EC 2.7.4.22). Catalysed by uridylate kinase: pyrH (CbC4_1455).
Step 2: UDP <=> UTP. ATP + UDP <=> ADP + UTP (R00156, EC 2.7.4.6). Catalysed by nucleoside-diphosphate kinase: CbC4_1988.
Step 3: UTP => CTP. ATP + UTP + Ammonia <=> ADP + Orthophosphate + CTP (R00571, EC 6.3.4.2). Catalysed by CTP synthase: pyrG (CbC4_2288). Alternatively: ATP + UTP + L-Glutamine + H2O <=> ADP + Orthophosphate + CTP + L-Glutamate (R00573, EC 6.3.4.2). Catalysed by CTP synthase: pyrG.
Step 4: CTP <=> CDP. ATP + CDP <=> ADP + CTP (R00570, EC 2.7.4.6). Catalysed by nucleoside-diphosphate kinase: CbC4_1988.

## Adenine ribonucleotide biosynthesis, IMP => ADP,ATP (module M00049, complete in this genome)
Step 1: IMP => N6-(1,2-Dicarboxyethyl)-AMP. GTP + IMP + L-Aspartate <=> GDP + Orthophosphate + N6-(1,2-Dicarboxyethyl)-AMP (R01135, EC 6.3.4.4). Catalysed by adenylosuccinate synthase: purA (CbC4_0037).
Step 2: N6-(1,2-Dicarboxyethyl)-AMP => AMP. N6-(1,2-Dicarboxyethyl)-AMP <=> Fumarate + AMP (R01083, EC 4.3.2.2). Catalysed by adenylosuccinate lyase: purB (CbC4_1427).
Step 3: AMP <=> ADP. ATP + AMP <=> 2 ADP (R00127, EC 2.7.4.3). Catalysed by adenylate kinase: adk (CbC4_0249).
Step 4: ADP <=> ATP. ATP + NDP <=> ADP + Nucleoside triphosphate (R00331, EC 2.7.4.6). Catalysed by nucleoside-diphosphate kinase: CbC4_1988.

## Pyrimidine deoxyribonucleotide biosynthesis, UDP => dTTP (module M00938, partly present)
Step 1: UDP <=> dUDP. Reaction R02018. No gene is listed for this step.
Step 2: dUDP <=> dUTP. ATP + dUDP <=> ADP + dUTP (R02331, EC 2.7.4.6). Catalysed by nucleoside-diphosphate kinase: CbC4_1988.
Step 3: dUTP => dUMP. dUTP + H2O <=> dUMP + Diphosphate (R02100, EC 3.6.1.23). Catalysed by dUTP diphosphatase: CbC4_4087.
Step 4: dUMP => dTMP. 5,10-Methylenetetrahydrofolate + dUMP + NADPH + H+ <=> Tetrahydrofolate + dTMP + NADP+ (R06613, EC 2.1.1.148). Catalysed by thymidylate synthase (FAD): thyX (CbC4_0208).
Step 5: dTMP => dTDP. ATP + dTMP <=> ADP + dTDP (R02094, EC 2.7.4.9). Catalysed by dTMP kinase: CbC4_2478.
Step 6: dTDP <=> dTTP. ATP + dTDP <=> ADP + dTTP (R02093, EC 2.7.4.6). Catalysed by nucleoside-diphosphate kinase: CbC4_1988.

## Deoxyribonucleotide biosynthesis, ADP/GDP/CDP/UDP => dATP/dGTP/dCTP/dUTP (module M00053, partly present)
Step 1: ADP => dADP. Reaction R02017. No gene is listed for this step.
Step 2: dADP <=> dATP. ATP + dADP <=> ADP + dATP (R01137, EC 2.7.4.6). Catalysed by nucleoside-diphosphate kinase: CbC4_1988.
Step 3: New starting compound: GDP => dGDP. Reaction R02019. No gene is listed for this step.
Step 4: dGDP <=> dGTP. ATP + dGDP <=> ADP + dGTP (R01857, EC 2.7.4.6). Catalysed by nucleoside-diphosphate kinase: CbC4_1988.
Step 5: New starting compound: CDP => dCDP. Reaction R02024. No gene is listed for this step.
Step 6: dCDP <=> dCTP. ATP + dCDP <=> ADP + dCTP (R02326, EC 2.7.4.6). Catalysed by nucleoside-diphosphate kinase: CbC4_1988.
Step 7: New starting compound: UDP <=> dUDP. Reaction R02018. No gene is listed for this step.
Step 8: dUDP <=> dUTP. Reaction R02331 (CbC4_1988), as in step 2 of module M00938.

## Further reactions
* Adenosine => Inosine. Adenosine + H2O <=> Inosine + Ammonia (R01560, EC 3.5.4.4). Catalysed by purine-nucleoside/S-methyl-5'-thioadenosine phosphorylase / adenosine deaminase: CbC4_1522.
* Inosine <=> Hypoxanthine. Inosine + Orthophosphate <=> Hypoxanthine + alpha-D-Ribose 1-phosphate (R01863, EC 2.4.2.1). Catalysed by purine-nucleoside phosphorylase: CbC4_0670; purine-nucleoside phosphorylase: deoD (CbC4_1608); purine-nucleoside/S-methyl-5'-thioadenosine phosphorylase / adenosine deaminase: CbC4_1522.
* Guanosine <=> Guanine. Guanosine + Orthophosphate <=> Guanine + alpha-D-Ribose 1-phosphate (R02147, EC 2.4.2.1). Catalysed by purine-nucleoside phosphorylase: CbC4_0670; purine-nucleoside phosphorylase: deoD; purine-nucleoside/S-methyl-5'-thioadenosine phosphorylase / adenosine deaminase: CbC4_1522.
* Adenine <=> AMP. AMP + Diphosphate <=> Adenine + 5-Phospho-alpha-D-ribose 1-diphosphate (R00190, EC 2.4.2.7). Catalysed by adenine phosphoribosyltransferase: CbC4_1064.
* Hypoxanthine => IMP. IMP + Diphosphate <=> Hypoxanthine + 5-Phospho-alpha-D-ribose 1-diphosphate (R01132, EC 2.4.2.8). Catalysed by hypoxanthine phosphoribosyltransferase: CbC4_0163, CbC4_1028.
* dGTP => Deoxyguanosine. dGTP + H2O <=> Deoxyguanosine + Triphosphate (R01856, EC 3.1.5.1). Catalysed by dGTPase: CbC4_2100.
* Deoxyguanosine <=> Guanine. Deoxyguanosine + Orthophosphate <=> Guanine + 2-Deoxy-D-ribose 1-phosphate (R01969, EC 2.4.2.1). Catalysed by purine-nucleoside phosphorylase: CbC4_0670; purine-nucleoside phosphorylase: deoD.
* Guanine => GMP. GMP + Diphosphate <=> Guanine + 5-Phospho-alpha-D-ribose 1-diphosphate (R01229, EC 2.4.2.22, 2.4.2.8). Catalysed by hypoxanthine phosphoribosyltransferase: CbC4_0163, CbC4_1028; xanthine phosphoribosyltransferase: CbC4_2164.
* dGMP <=> dGDP. ATP + dGMP <=> ADP + dGDP (R02090, EC 2.7.4.8). Catalysed by guanylate kinase: gmk, CbC4_4053.
* Uracil => UMP. UMP + Diphosphate <=> Uracil + 5-Phospho-alpha-D-ribose 1-diphosphate (R00966, EC 2.4.2.9). Catalysed by uracil phosphoribosyltransferase: upp (CbC4_2275); pyrimidine operon attenuation protein / uracil phosphoribosyltransferase: CbC4_1180.
* Uridine => UMP. ATP + Uridine <=> ADP + UMP (R00964, EC 2.7.1.48). Catalysed by uridine kinase: CbC4_0544, CbC4_1535.
* Uridine => UMP. GTP + Uridine <=> GDP + UMP (R00968, EC 2.7.1.48). Catalysed by uridine kinase: CbC4_0544, CbC4_1535.
* Uridine <=> Uracil. Uridine + Orthophosphate <=> Uracil + alpha-D-Ribose 1-phosphate (R01876, EC 2.4.2.2). Catalysed by pyrimidine-nucleoside phosphorylase: CbC4_0671.
* Cytidine => CMP. ATP + Cytidine <=> ADP + CMP (R00513, EC 2.7.1.48). Catalysed by uridine kinase: CbC4_0544, CbC4_1535.
* CMP <=> CDP. ATP + CMP <=> ADP + CDP (R00512, EC 2.7.4.25). Catalysed by CMP/dCMP kinase: cmk (CbC4_1374).
* Cytidine => CMP. GTP + Cytidine <=> GDP + CMP (R00517, EC 2.7.1.48). Catalysed by uridine kinase: CbC4_0544, CbC4_1535.
* Cytidine => Uridine. Cytidine + H2O <=> Uridine + Ammonia (R01878, EC 3.5.4.5). Catalysed by cytidine deaminase: CbC4_1820.
* Cytidine <=> Cytosine. Cytidine + Orthophosphate <=> Cytosine + alpha-D-Ribose 1-phosphate (R02296, EC 2.4.2.2). Catalysed by pyrimidine-nucleoside phosphorylase: CbC4_0671.
* dCMP => dUMP. dCMP + H2O <=> dUMP + Ammonia (R01663, EC 3.5.4.12). Catalysed by dCMP deaminase: CbC4_2274.
* dUMP => dUDP. ATP + dUMP <=> ADP + dUDP (R02098, EC 2.7.4.9). Catalysed by dTMP kinase: CbC4_2478.
* Deoxyuridine => dUMP. ATP + Deoxyuridine <=> ADP + dUMP (R02099, EC 2.7.1.21). Catalysed by thymidine kinase: CbC4_2284, CbC4_4102.
* dCMP <=> dCDP. ATP + dCMP <=> ADP + dCDP (R01665, EC 2.7.4.25). Catalysed by CMP/dCMP kinase: cmk.
* Deoxycytidine => Deoxyuridine. Deoxycytidine + H2O <=> Deoxyuridine + Ammonia (R02485, EC 3.5.4.5). Catalysed by cytidine deaminase: CbC4_1820.
* Thymidine => dTMP. ATP + Thymidine <=> ADP + dTMP (R01567, EC 2.7.1.21). Catalysed by thymidine kinase: CbC4_2284, CbC4_4102.
* Thymidine <=> Thymine. Thymidine + Orthophosphate <=> Thymine + 2-Deoxy-D-ribose 1-phosphate (R01570, EC 2.4.2.2). Catalysed by pyrimidine-nucleoside phosphorylase: CbC4_0671.
* dTTP => dTMP. dTTP + H2O <=> dTMP + Diphosphate (R11323, EC 3.6.1.-). Catalysed by nucleoside triphosphate pyrophosphatase: CbC4_0872.
* Adenosine <=> Adenine. Adenosine + Orthophosphate <=> Adenine + alpha-D-Ribose 1-phosphate (R01561, EC 2.4.2.1). Catalysed by purine-nucleoside phosphorylase: CbC4_0670; purine-nucleoside phosphorylase: deoD; purine-nucleoside/S-methyl-5'-thioadenosine phosphorylase / adenosine deaminase: CbC4_1522.
* Xanthine => Xanthosine 5'-phosphate. Xanthosine 5'-phosphate + Diphosphate <=> Xanthine + 5-Phospho-alpha-D-ribose 1-diphosphate (R02142, EC 2.4.2.22, 2.4.2.8). Catalysed by hypoxanthine phosphoribosyltransferase: CbC4_0163, CbC4_1028; xanthine phosphoribosyltransferase: CbC4_2164.
* Xanthosine <=> Xanthine. Xanthosine + Orthophosphate <=> Xanthine + alpha-D-Ribose 1-phosphate (R02297, EC 2.4.2.1). Catalysed by purine-nucleoside phosphorylase: CbC4_0670; purine-nucleoside phosphorylase: deoD.
* ATP => dATP. ATP + Formate <=> dATP + CO2 + H2O (R11634, EC 1.1.98.6). Catalysed by ribonucleoside-triphosphate reductase (formate): CbC4_0189, CbC4_4085.
* GTP => dGTP. GTP + Formate <=> dGTP + CO2 + H2O (R11633, EC 1.1.98.6). Catalysed by ribonucleoside-triphosphate reductase (formate): CbC4_0189, CbC4_4085.
* UTP => UMP. UTP + H2O <=> UMP + Diphosphate (R00662, EC 3.6.1.-). Catalysed by nucleoside triphosphate pyrophosphatase: CbC4_0872.
* UTP => dUTP. UTP + Formate <=> dUTP + CO2 + H2O (R11635, EC 1.1.98.6). Catalysed by ribonucleoside-triphosphate reductase (formate): CbC4_0189, CbC4_4085.
* CTP => CMP. CTP + H2O <=> CMP + Diphosphate (R00515, EC 3.6.1.-). Catalysed by nucleoside triphosphate pyrophosphatase: CbC4_0872.
* CTP => dCTP. CTP + Formate <=> dCTP + CO2 + H2O (R11636, EC 1.1.98.6). Catalysed by ribonucleoside-triphosphate reductase (formate): CbC4_0189, CbC4_4085.
* XTP => Xanthosine 5'-phosphate. XTP + H2O <=> Xanthosine 5'-phosphate + Diphosphate (R02720, EC 3.6.1.66). Catalysed by XTP/dITP diphosphohydrolase: CbC4_2166.
* dIDP <=> dITP. ATP + dIDP <=> ADP + dITP (R03530, EC 2.7.4.6). Catalysed by nucleoside-diphosphate kinase: CbC4_1988.
* dITP => 2'-Deoxyinosine 5'-phosphate. dITP + H2O <=> 2'-Deoxyinosine 5'-phosphate + Diphosphate (R03531, EC 3.6.1.66). Catalysed by XTP/dITP diphosphohydrolase: CbC4_2166.
* Deoxyinosine <=> Hypoxanthine. Deoxyinosine + Orthophosphate <=> Hypoxanthine + 2-Deoxy-D-ribose 1-phosphate (R02748, EC 2.4.2.1). Catalysed by purine-nucleoside phosphorylase: CbC4_0670; purine-nucleoside phosphorylase: deoD.
* IDP <=> ITP. ATP + IDP <=> ADP + ITP (R00722, EC 2.7.4.6). Catalysed by nucleoside-diphosphate kinase: CbC4_1988.
* dAMP <=> dADP. ATP + dAMP <=> ADP + dADP (R01547, EC 2.7.4.3). Catalysed by adenylate kinase: adk.
* Deoxyadenosine <=> Adenine. Deoxyadenosine + Orthophosphate <=> Adenine + 2-Deoxy-D-ribose 1-phosphate (R02557, EC 2.4.2.1). Catalysed by purine-nucleoside phosphorylase: CbC4_0670; purine-nucleoside phosphorylase: deoD.

## Modules complete in this genome
* Adenine ribonucleotide biosynthesis, IMP => ADP,ATP (M00049)
* Guanine ribonucleotide biosynthesis, IMP => GDP,GTP (M00050)
* Pyrimidine ribonucleotide biosynthesis, UMP => UDP/UTP,CDP/CTP (M00052)
